One subsystem of v4.1.2 (JBiaggi/GECKO), a genome-scale metabolic model of Yarrowia lipolytica: 14 reactions.

1. 1-phosphatidyl-1D-myo-inositol transport, ER membrane-cell envelope
   1-phosphatidyl-1D-myo-inositol [endoplasmic reticulum membrane] -> 1-phosphatidyl-1D-myo-inositol [cell envelope]
   Note: Collapsed lipid metabolism

2. 1-phosphatidyl-1D-myo-inositol transport, ER membrane-cell envelope (reversible)
   1-phosphatidyl-1D-myo-inositol [cell envelope] -> 1-phosphatidyl-1D-myo-inositol [endoplasmic reticulum membrane]
   Note: Collapsed lipid metabolism

3. phosphatidylcholine transport, ER membrane-cell envelope
   phosphatidylcholine [endoplasmic reticulum membrane] -> phosphatidylcholine [cell envelope]
   Note: Collapsed lipid metabolism

4. phosphatidylcholine transport, ER membrane-cell envelope (reversible)
   phosphatidylcholine [cell envelope] -> phosphatidylcholine [endoplasmic reticulum membrane]
   Note: Collapsed lipid metabolism

5. phosphatidylethanolamine transport, ER membrane-cell envelope
   phosphatidylethanolamine [endoplasmic reticulum membrane] -> phosphatidylethanolamine [cell envelope]
   Note: Collapsed lipid metabolism

6. phosphatidylethanolamine transport, ER membrane-cell envelope (reversible)
   phosphatidylethanolamine [cell envelope] -> phosphatidylethanolamine [endoplasmic reticulum membrane]
   Note: Collapsed lipid metabolism

7. phosphatidyl-L-serine transport, ER membrane-cell envelope
   phosphatidyl-L-serine [endoplasmic reticulum membrane] -> phosphatidyl-L-serine [cell envelope]
   Note: Collapsed lipid metabolism

8. phosphatidyl-L-serine transport, ER membrane-cell envelope (reversible)
   phosphatidyl-L-serine [cell envelope] -> phosphatidyl-L-serine [endoplasmic reticulum membrane]
   Note: Collapsed lipid metabolism

9. phosphatidate transport, cell envelope-ER membrane
   phosphatidate [cell envelope] -> phosphatidate [endoplasmic reticulum membrane]
   Note: Collapsed lipid metabolism

10. phosphatidate transport, cell envelope-ER membrane (reversible)
   phosphatidate [endoplasmic reticulum membrane] -> phosphatidate [cell envelope]
   Note: Collapsed lipid metabolism

11. 1-phosphatidyl-1D-myo-inositol 4-phosphate transport, cell envelope-ER membrane
   1-phosphatidyl-1D-myo-inositol 4-phosphate [cell envelope] -> 1-phosphatidyl-1D-myo-inositol 4-phosphate [endoplasmic reticulum membrane]
   Note: Collapsed lipid metabolism

12. 1-phosphatidyl-1D-myo-inositol 4-phosphate transport, cell envelope-ER membrane (reversible)
   1-phosphatidyl-1D-myo-inositol 4-phosphate [endoplasmic reticulum membrane] -> 1-phosphatidyl-1D-myo-inositol 4-phosphate [cell envelope]
   Note: Collapsed lipid metabolism

13. 1-phosphatidyl-1D-myo-inositol 4,5-bisphosphate transport, cell envelope-ER membrane
   1-phosphatidyl-1D-myo-inositol 4,5-bisphosphate [cell envelope] -> 1-phosphatidyl-1D-myo-inositol 4,5-bisphosphate [endoplasmic reticulum membrane]
   Note: Collapsed lipid metabolism

14. 1-phosphatidyl-1D-myo-inositol 4,5-bisphosphate transport, cell envelope-ER membrane (reversible)
   1-phosphatidyl-1D-myo-inositol 4,5-bisphosphate [endoplasmic reticulum membrane] -> 1-phosphatidyl-1D-myo-inositol 4,5-bisphosphate [cell envelope]
   Note: Collapsed lipid metabolism

Subsystem: Transport, ER membrane to cell envelope